Transport, periplasmatic in Escherichia coli KTE24 (part 3 of 6)
Subsystem of AGORA2 Escherichia coli KTE24, a genome-scale metabolic model of Escherichia coli KTE24, version 2.01. It holds 1155 reactions.

377. Copper export via ATPase, periplasmatic (Cut1pp)
   ATP [cytosol] + Cu2+ [cytosol] + H2O [cytosol] => ADP [cytosol] + Cu2+ [periplasm] + H+ [cytosol] + phosphate [cytosol]

378. cerivastatin-M1-glucuronide diffusion extracellular to periplasm (CVM1GLUCtex)
   cerivastatin-M1-glucuronide [extracellular space] <=> cerivastatin-M1-glucuronide [periplasm]

379. Glucuronate transport in via proton symport cerivastatin-M1-glucuronide, periplasmatic (CVM1GLUCt2pp)
   cerivastatin-M1-glucuronide [periplasm] + H+ [periplasm] => cerivastatin-M1-glucuronide [cytosol] + H+ [cytosol]

380. cerivastatin-M23-glucuronide diffusion extracellular to periplasm (CVM23GLUCtex)
   cerivastatin-M23-glucuronide [extracellular space] <=> cerivastatin-M23-glucuronide [periplasm]

381. Glucuronate transport in via proton symport cerivastatin-M23-glucuronide, periplasmatic (CVM23GLUCt2pp)
   cerivastatin-M23-glucuronide [periplasm] + H+ [periplasm] => cerivastatin-M23-glucuronide [cytosol] + H+ [cytosol]

382. Cyanate diffusion extracellular to periplasm (CYNTtex)
   Cyanate [extracellular space] <=> Cyanate [periplasm]

383. Cyanate transport via proton symport, periplasmatic (CYNTt2pp)
   Cyanate [periplasm] + H+ [periplasm] => Cyanate [cytosol] + H+ [cytosol]

384. Cytidine diffusion extracellular to periplasm (CYTDtex)
   Cytidine [extracellular space] <=> Cytidine [periplasm]

385. cytidine transport in via proton symport, periplasmatic (CYTDt2pp)
   Cytidine [periplasm] + H+ [periplasm] => Cytidine [cytosol] + H+ [cytosol]

386. Cytidine Transport in via Sodium Symport, periplasmatic (CYTDt4pp)
   Cytidine [periplasm] + Sodium [periplasm] => Cytidine [cytosol] + Sodium [cytosol]

387. Clonazepam diffusion extracellular to periplasm (CZPtex)
   Clonazepam [extracellular space] <=> Clonazepam [periplasm]

388. Deaminated Amiodarone Glucuronide (M14) diffusion extracellular to periplasm (DAA_GLCtex)
   Deaminated Amiodarone Glucuronide (M14) [extracellular space] <=> Deaminated Amiodarone Glucuronide (M14) [periplasm]

389. Glucuronate transport in via proton symport Deaminated Amiodarone Glucuronide (M14), periplasmatic (DAA_GLCt2pp)
   Deaminated Amiodarone Glucuronide (M14) [periplasm] + H+ [periplasm] => Deaminated Amiodarone Glucuronide (M14) [cytosol] + H+ [cytosol]

390. beta-glucuronidase reaction product export Deaminated Amiodarone (M5), periplasmatic (DAAtepp)
   Deaminated Amiodarone (M5) [cytosol] => Deaminated Amiodarone (M5) [periplasm]

391. Deaminated Amiodarone (M5) diffusion extracellular to periplasm (DAAtex)
   Deaminated Amiodarone (M5) [extracellular space] <=> Deaminated Amiodarone (M5) [periplasm]

392. 2-deoxyadenosine diffusion extracellular to periplasm (DAD_2tex)
   2-deoxyadenosine [extracellular space] <=> 2-deoxyadenosine [periplasm]

393. deoxyadenosine transport in via proton symport reversible, periplasmatic (DADNt2rpp)
   2-deoxyadenosine [periplasm] + H+ [periplasm] <=> 2-deoxyadenosine [cytosol] + H+ [cytosol]

394. Diclofenac Acyl Glucuronide diffusion extracellular to periplasm (DCF_GLCtex)
   Diclofenac Acyl Glucuronide [extracellular space] <=> Diclofenac Acyl Glucuronide [periplasm]

395. Glucuronate transport in via proton symport Diclofenac Acyl Glucuronide, periplasmatic (DCF_GLCt2pp)
   Diclofenac Acyl Glucuronide [periplasm] + H+ [periplasm] => Diclofenac Acyl Glucuronide [cytosol] + H+ [cytosol]

396. beta-glucuronidase reaction product export Diclofenac, periplasmatic (DCFtepp)
   Diclofenac [cytosol] => Diclofenac [periplasm]

397. Diclofenac diffusion extracellular to periplasm (DCFtex)
   Diclofenac [extracellular space] <=> Diclofenac [periplasm]

398. deoxycholic acid diffusion extracellular to periplasm (DCHACtex)
   deoxycholic acid [extracellular space] <=> deoxycholic acid [periplasm]

399. Deoxycytidine diffusion extracellular to periplasm (DCYTtex)
   Deoxycytidine [extracellular space] <=> Deoxycytidine [periplasm]

400. deoxycytidine transport in via proton symport reversible, periplasmatic (DCYTt2rpp)
   Deoxycytidine [periplasm] + H+ [periplasm] <=> Deoxycytidine [cytosol] + H+ [cytosol]

401. Di-N-Desethylamiodarone Glucuronide Conjugate (DDEA_Glc)  diffusion extracellular to periplasm (DDEA_GLCtex)
   Di-N-Desethylamiodarone Glucuronide Conjugate (DDEA_Glc) [extracellular space] <=> Di-N-Desethylamiodarone Glucuronide Conjugate (DDEA_Glc) [periplasm]

402. Glucuronate transport in via proton symport Di-N-Desethylamiodarone Glucuronide Conjugate (DDEA_Glc), periplasmatic (DDEA_GLCt2pp)
   Di-N-Desethylamiodarone Glucuronide Conjugate (DDEA_Glc) [periplasm] + H+ [periplasm] => Di-N-Desethylamiodarone Glucuronide Conjugate (DDEA_Glc) [cytosol] + H+ [cytosol]

403. beta-glucuronidase reaction product export Di-N-Desethylamiodarone (DDEA), periplasmatic (DDEAtepp)
   Di-N-Desethylamiodarone (DDEA) [cytosol] => Di-N-Desethylamiodarone (DDEA) [periplasm]

404. Di-N-Desethylamiodarone (DDEA)  diffusion extracellular to periplasm (DDEAtex)
   Di-N-Desethylamiodarone (DDEA) [extracellular space] <=> Di-N-Desethylamiodarone (DDEA) [periplasm]

405. Desmethylastemozole Glucuronide diffusion extracellular to periplasm (DES_ASTZL_GLCtex)
   Desmethylastemozole Glucuronide [extracellular space] <=> Desmethylastemozole Glucuronide [periplasm]

406. Glucuronate transport in via proton symport Desmethylastemozole Glucuronide, periplasmatic (DES_ASTZL_GLCt2pp)
   Desmethylastemozole Glucuronide [periplasm] + H+ [periplasm] => Desmethylastemozole Glucuronide [cytosol] + H+ [cytosol]

407. beta-glucuronidase reaction product export Desmethylastemizole, periplasmatic (DES_ASTZLtepp)
   Desmethylastemizole [cytosol] => Desmethylastemizole [periplasm]

408. Desmethylastemizole diffusion extracellular to periplasm (DES_ASTZLtex)
   Desmethylastemizole [extracellular space] <=> Desmethylastemizole [periplasm]

409. Gemcitabine diffusion extracellular to periplasm (DFDCYTDtex)
   Gemcitabine [extracellular space] <=> Gemcitabine [periplasm]

410. Cytidine Deaminase (Gemcitabine), periplasmatic (DFDCYTDDepp)
   Gemcitabine + H2O + H+ => 2,2-Difluorodeoxyuridine + Ammonium  (periplasm)

411. 2,2-Difluorodeoxyuridine diffusion extracellular to periplasm (DFDURItex)
   2,2-Difluorodeoxyuridine [extracellular space] <=> 2,2-Difluorodeoxyuridine [periplasm]

412. glycochenodeoxycholate diffusion extracellular to periplasm (DGCHOLtex)
   glycochenodeoxycholate [extracellular space] <=> glycochenodeoxycholate [periplasm]

413. Deoxyguanosine diffusion extracellular to periplasm (DGSNtex)
   Deoxyguanosine [extracellular space] <=> Deoxyguanosine [periplasm]

414. deoxyguanosine transport in via proton symport, periplasmatic (DGSNt2pp)
   Deoxyguanosine [periplasm] + H+ [periplasm] => Deoxyguanosine [cytosol] + H+ [cytosol]

415. 5,6-Dihydro-5-fluorouracil diffusion extracellular to periplasm (DH5FURAtex)
   5,6-Dihydro-5-fluorouracil [extracellular space] <=> 5,6-Dihydro-5-fluorouracil [periplasm]

416. 5,6-Dihydro 5-Fluoro Uracil Transport via Faciliated Diffusion, periplasmatic (DH5FURAtpp)
   5,6-Dihydro-5-fluorouracil [periplasm] <=> 5,6-Dihydro-5-fluorouracil [cytosol]

417. 3-(2,3-Dihydroxyphenyl)propanoate diffusion extracellular to periplasm (DHPPPNtex)
   3-(2,3-Dihydroxyphenyl)propanoate [extracellular space] <=> 3-(2,3-Dihydroxyphenyl)propanoate [periplasm]

418. 3-(2,3-Dihydroxyphenyl)propanoate transport in via proton symport reversible, periplasmatic (DHPPPNt2rpp)
   3-(2,3-Dihydroxyphenyl)propanoate [periplasm] + H+ [periplasm] <=> 3-(2,3-Dihydroxyphenyl)propanoate [cytosol] + H+ [cytosol]

419. Digoxin 16-Glucuronide diffusion extracellular to periplasm (DIGOXIN_GLCtex)
   Digoxin 16-Glucuronide [extracellular space] <=> Digoxin 16-Glucuronide [periplasm]

420. Glucuronate transport in via proton symport Digoxin 16-Glucuronide, periplasmatic (DIGOXIN_GLCt2pp)
   Digoxin 16-Glucuronide [periplasm] + H+ [periplasm] => Digoxin 16-Glucuronide [cytosol] + H+ [cytosol]

421. beta-glucuronidase reaction product export Digoxin, periplasmatic (DIGOXINtepp)
   Digoxin [cytosol] => Digoxin [periplasm]

422. Digoxin diffusion extracellular to periplasm (DIGOXINtex)
   Digoxin [extracellular space] <=> Digoxin [periplasm]

423. Deoxyinosine diffusion extracellular to periplasm (DINtex)
   Deoxyinosine [extracellular space] <=> Deoxyinosine [periplasm]

424. deoxyinosine transport in via proton symport, periplasmatic (DINSt2pp)
   Deoxyinosine [periplasm] + H+ [periplasm] => Deoxyinosine [cytosol] + H+ [cytosol]

425. Deleobuvir Glucuronide diffusion extracellular to periplasm (DLB_GLCtex)
   Deleobuvir Glucuronide [extracellular space] <=> Deleobuvir Glucuronide [periplasm]

426. Glucuronate transport in via proton symport Deleobuvir Glucuronide, periplasmatic (DLB_GLCt2pp)
   Deleobuvir Glucuronide [periplasm] + H+ [periplasm] => Deleobuvir Glucuronide [cytosol] + H+ [cytosol]

427. beta-glucuronidase reaction product export Deleobuvir, periplasmatic (DLBtepp)
   Deleobuvir [cytosol] => Deleobuvir [periplasm]

428. Deleobuvir diffusion extracellular to periplasm (DLBtex)
   Deleobuvir [extracellular space] <=> Deleobuvir [periplasm]

429. Dimethylamine diffusion extracellular to periplasm (DMAtex)
   Dimethylamine [extracellular space] <=> Dimethylamine [periplasm]

430. Dimethylamine transport via proton symport, reversible, periplasmatic (DMAt2rpp)
   Dimethylamine [periplasm] + H+ [periplasm] <=> Dimethylamine [cytosol] + H+ [cytosol]

431. Dimethyl sulfoxide diffusion extracellular to periplasm (DMSOtex)
   Dimethyl sulfoxide [extracellular space] <=> Dimethyl sulfoxide [periplasm]

432. Dimethyl sulfide diffusion extracellular to periplasm (DMStex)
   Dimethyl sulfide [extracellular space] <=> Dimethyl sulfide [periplasm]

433. beta-glucuronidase reaction product export 5-O-Desmethyl Donepezil, periplasmatic (DNPZ_5DEStepp)
   5-O-Desmethyl Donepezil [cytosol] => 5-O-Desmethyl Donepezil [periplasm]

434. 5-O-Desmethyl Donepezil diffusion extracellular to periplasm (DNPZ_5DEStex)
   5-O-Desmethyl Donepezil [extracellular space] <=> 5-O-Desmethyl Donepezil [periplasm]

435. beta-glucuronidase reaction product export 6-O-Desmethyldonepezil, periplasmatic (DNPZ_6DEStepp)
   6-O-Desmethyldonepezil [cytosol] => 6-O-Desmethyldonepezil [periplasm]

436. 6-O-Desmethyldonepezil diffusion extracellular to periplasm (DNPZ_6DEStex)
   6-O-Desmethyldonepezil [extracellular space] <=> 6-O-Desmethyldonepezil [periplasm]

437. Donepezil Metabolite M11 diffusion extracellular to periplasm (DNPZ_M11tex)
   Donepezil Metabolite M11 [extracellular space] <=> Donepezil Metabolite M11 [periplasm]

438. Glucuronate transport in via proton symport Donepezil Metabolite M11, periplasmatic (DNPZ_M11t2pp)
   Donepezil Metabolite M11 [periplasm] + H+ [periplasm] => Donepezil Metabolite M11 [cytosol] + H+ [cytosol]

439. Donepezil Metabolite M12 diffusion extracellular to periplasm (DNPZ_M12tex)
   Donepezil Metabolite M12 [extracellular space] <=> Donepezil Metabolite M12 [periplasm]

440. Glucuronate transport in via proton symport Donepezil Metabolite M12, periplasmatic (DNPZ_M12t2pp)
   Donepezil Metabolite M12 [periplasm] + H+ [periplasm] => Donepezil Metabolite M12 [cytosol] + H+ [cytosol]

441. Donepezil Metabolite M13 diffusion extracellular to periplasm (DNPZ_M13tex)
   Donepezil Metabolite M13 [extracellular space] <=> Donepezil Metabolite M13 [periplasm]

442. Glucuronate transport in via proton symport Donepezil Metabolite M13, periplasmatic (DNPZ_M13t2pp)
   Donepezil Metabolite M13 [periplasm] + H+ [periplasm] => Donepezil Metabolite M13 [cytosol] + H+ [cytosol]

443. Donepezil Metabolite M14 diffusion extracellular to periplasm (DNPZ_M14tex)
   Donepezil Metabolite M14 [extracellular space] <=> Donepezil Metabolite M14 [periplasm]

444. Glucuronate transport in via proton symport Donepezil Metabolite M14, periplasmatic (DNPZ_M14t2pp)
   Donepezil Metabolite M14 [periplasm] + H+ [periplasm] => Donepezil Metabolite M14 [cytosol] + H+ [cytosol]

445. beta-glucuronidase reaction product export Donepezil Metabolite M9, periplasmatic (DNPZ_M9tepp)
   Donepezil Metabolite M9 [cytosol] => Donepezil Metabolite M9 [periplasm]

446. Donepezil Metabolite M9 diffusion extracellular to periplasm (DNPZ_M9tex)
   Donepezil Metabolite M9 [extracellular space] <=> Donepezil Metabolite M9 [periplasm]

447. Etravarine Dihydroxylated Glucuronide diffusion extracellular to periplasm (DOH_ETR_GLCtex)
   Etravarine Dihydroxylated Glucuronide [extracellular space] <=> Etravarine Dihydroxylated Glucuronide [periplasm]

448. Glucuronate transport in via proton symport Etravarine Dihydroxylated Glucuronide, periplasmatic (DOH_ETR_GLCt2pp)
   Etravarine Dihydroxylated Glucuronide [periplasm] + H+ [periplasm] => Etravarine Dihydroxylated Glucuronide [cytosol] + H+ [cytosol]

449. beta-glucuronidase reaction product export Etravarine Dihydroxylated (M4  M5  M6), periplasmatic (DOH_ETRtepp)
   Etravarine Dihydroxylated (M4, M5, M6) [cytosol] => Etravarine Dihydroxylated (M4, M5, M6) [periplasm]

450. Etravarine Dihydroxylated (M4, M5, M6) diffusion extracellular to periplasm (DOH_ETRtex)
   Etravarine Dihydroxylated (M4, M5, M6) [extracellular space] <=> Etravarine Dihydroxylated (M4, M5, M6) [periplasm]

451. Dihydroxyvoriconazole Glucuronide diffusion extracellular to periplasm (DOH_VCZ_GLCtex)
   Dihydroxyvoriconazole Glucuronide [extracellular space] <=> Dihydroxyvoriconazole Glucuronide [periplasm]

452. Glucuronate transport in via proton symport Dihydroxyvoriconazole Glucuronide, periplasmatic (DOH_VCZ_GLCt2pp)
   Dihydroxyvoriconazole Glucuronide [periplasm] + H+ [periplasm] => Dihydroxyvoriconazole Glucuronide [cytosol] + H+ [cytosol]

453. beta-glucuronidase reaction product export Dihydroxyvoriconazole, periplasmatic (DOH_VCZtepp)
   Dihydroxyvoriconazole [cytosol] => Dihydroxyvoriconazole [periplasm]

454. Dihydroxyvoriconazole diffusion extracellular to periplasm (DOH_VCZtex)
   Dihydroxyvoriconazole [extracellular space] <=> Dihydroxyvoriconazole [periplasm]

455. 2-deoxy-D-ribose diffusion extracellular to periplasm (DRIBtex)
   2-deoxy-D-ribose [extracellular space] <=> 2-deoxy-D-ribose [periplasm]

456. Deoxyribose transport via ABC system, periplasmatic (DRIBabcpp)
   ATP [cytosol] + 2-deoxy-D-ribose [periplasm] + H2O [cytosol] => ADP [cytosol] + 2-deoxy-D-ribose [cytosol] + H+ [cytosol] + phosphate [cytosol]

457. Deoxyuridine diffusion extracellular to periplasm (DURItex)
   Deoxyuridine [extracellular space] <=> Deoxyuridine [periplasm]

458. deoxyuridine transport in via proton symport, periplasmatic (DURIt2pp)
   Deoxyuridine [periplasm] + H+ [periplasm] => Deoxyuridine [cytosol] + H+ [cytosol]

459. Dextrorphan O-Glucuronide diffusion extracellular to periplasm (DXO_GLCtex)
   Dextrorphan O-Glucuronide [extracellular space] <=> Dextrorphan O-Glucuronide [periplasm]

460. Glucuronate transport in via proton symport Dextrorphan O-Glucuronide, periplasmatic (DXO_GLCt2pp)
   Dextrorphan O-Glucuronide [periplasm] + H+ [periplasm] => Dextrorphan O-Glucuronide [cytosol] + H+ [cytosol]

461. beta-glucuronidase reaction product export Dextrorphan, periplasmatic (DXOtepp)
   Dextrorphan [cytosol] => Dextrorphan [periplasm]

462. Dextrorphan diffusion extracellular to periplasm (DXOtex)
   Dextrorphan [extracellular space] <=> Dextrorphan [periplasm]

463. Efavirenz Glucuronide diffusion extracellular to periplasm (EFV_GLCtex)
   Efavirenz Glucuronide [extracellular space] <=> Efavirenz Glucuronide [periplasm]

464. Glucuronate transport in via proton symport Efavirenz Glucuronide, periplasmatic (EFV_GLCt2pp)
   Efavirenz Glucuronide [periplasm] + H+ [periplasm] => Efavirenz Glucuronide [cytosol] + H+ [cytosol]

465. beta-glucuronidase reaction product export Efavirenz, periplasmatic (EFVtepp)
   Efavirenz [cytosol] => Efavirenz [periplasm]

466. Efavirenz diffusion extracellular to periplasm (EFVtex)
   Efavirenz [extracellular space] <=> Efavirenz [periplasm]

467. Eltrombopag Glucuronide (M2) diffusion extracellular to periplasm (ELTR_GLCtex)
   Eltrombopag Glucuronide (M2) [extracellular space] <=> Eltrombopag Glucuronide (M2) [periplasm]

468. Glucuronate transport in via proton symport Eltrombopag Glucuronide (M2), periplasmatic (ELTR_GLCt2pp)
   Eltrombopag Glucuronide (M2) [periplasm] + H+ [periplasm] => Eltrombopag Glucuronide (M2) [cytosol] + H+ [cytosol]

469. Eltrombopag M3 (Glucuronide Conjugate) diffusion extracellular to periplasm (ELTR_M3tex)
   Eltrombopag M3 (Glucuronide Conjugate) [extracellular space] <=> Eltrombopag M3 (Glucuronide Conjugate) [periplasm]

470. Glucuronate transport in via proton symport Eltrombopag M3 (Glucuronide Conjugate), periplasmatic (ELTR_M3t2pp)
   Eltrombopag M3 (Glucuronide Conjugate) [periplasm] + H+ [periplasm] => Eltrombopag M3 (Glucuronide Conjugate) [cytosol] + H+ [cytosol]

471. Eltrombopag M4 (Glucuronide Conjugate) diffusion extracellular to periplasm (ELTR_M4tex)
   Eltrombopag M4 (Glucuronide Conjugate) [extracellular space] <=> Eltrombopag M4 (Glucuronide Conjugate) [periplasm]

472. Glucuronate transport in via proton symport Eltrombopag M4 (Glucuronide Conjugate), periplasmatic (ELTR_M4t2pp)
   Eltrombopag M4 (Glucuronide Conjugate) [periplasm] + H+ [periplasm] => Eltrombopag M4 (Glucuronide Conjugate) [cytosol] + H+ [cytosol]

473. beta-glucuronidase reaction product export Eltrombopag, periplasmatic (ELTRtepp)
   Eltrombopag [cytosol] => Eltrombopag [periplasm]

474. Eltrombopag diffusion extracellular to periplasm (ELTRtex)
   Eltrombopag [extracellular space] <=> Eltrombopag [periplasm]

475. 17beta-estradiol 3-glucosiduronic acid diffusion extracellular to periplasm (ESTRADIOLGLCtex)
   17beta-estradiol 3-glucosiduronic acid [extracellular space] <=> 17beta-estradiol 3-glucosiduronic acid [periplasm]

476. Glucuronate transport in via proton symport estradiol-17-glucuronide, periplasmatic (ESTRADIOLGLCt2ipp)
   17beta-estradiol 3-glucosiduronic acid [periplasm] + H+ [periplasm] => 17beta-estradiol 3-glucosiduronic acid [cytosol] + H+ [cytosol]

477. beta-glucuronidase reaction product export estradiol, periplasmatic (ESTRADIOLtepp)
   Estradiol c [cytosol] => Estradiol c [periplasm]

478. estradiol diffusion extracellular to periplasm (ESTRADIOLtex)
   Estradiol c [extracellular space] <=> Estradiol c [periplasm]

479. 16-Glucuronide-estriol diffusion extracellular to periplasm (ESTRIOLGLCtex)
   16-Glucuronide-estriol [extracellular space] <=> 16-Glucuronide-estriol [periplasm]

480. Glucuronate transport in via proton symport estriol-16-glucuronide, periplasmatic (ESTRIOLGLCt2pp)
   16-Glucuronide-estriol [periplasm] + H+ [periplasm] => 16-Glucuronide-estriol [cytosol] + H+ [cytosol]

481. beta-glucuronidase reaction product export estriol, periplasmatic (ESTRIOLtepp)
   Estriol c [cytosol] => Estriol c [periplasm]

482. estriol diffusion extracellular to periplasm (ESTRIOLtex)
   Estriol c [extracellular space] <=> Estriol c [periplasm]

483. estrone 3-glucosiduronic acid diffusion extracellular to periplasm (ESTRONEGLCtex)
   estrone 3-glucosiduronic acid [extracellular space] <=> estrone 3-glucosiduronic acid [periplasm]

484. Glucuronate transport in via proton symport Estrone-3-glucuronide, periplasmatic (ESTRONEGLCt2pp)
   estrone 3-glucosiduronic acid [periplasm] + H+ [periplasm] => estrone 3-glucosiduronic acid [cytosol] + H+ [cytosol]

485. estrone diffusion extracellular to periplasm (ESTRONEtex)
   Estrone cytosol [extracellular space] <=> Estrone cytosol [periplasm]

486. beta-glucuronidase reaction product export estrone, periplasmatic (ESTRONEtpp)
   Estrone cytosol [cytosol] => Estrone cytosol [periplasm]

487. etha[c] diffusion extracellular to periplasm (ETHAtex)
   Ethanolamine [extracellular space] <=> Ethanolamine [periplasm]

488. Ethanolamine transport in via proton symport, periplasmatic (ETHAt2pp)
   Ethanolamine [periplasm] + H+ [periplasm] => Ethanolamine [cytosol] + H+ [cytosol]

489. ethanesulfonate diffusion extracellular to periplasm (ETHSO3tex)
   ethanesulfonate [extracellular space] <=> ethanesulfonate [periplasm]

490. ethanesulfonate transport via ABC system, periplasmatic (ETHSO3abcpp)
   ATP [cytosol] + ethanesulfonate [periplasm] + H2O [cytosol] => ADP [cytosol] + ethanesulfonate [cytosol] + H+ [cytosol] + phosphate [cytosol]

491. ethanol diffusion extracellular to periplasm (ETOHtex)
   Ethanol [extracellular space] <=> Ethanol [periplasm]

492. ethanol reversible transport via proton symport, periplasmatic (ETOHt2rpp)
   Ethanol [periplasm] + H+ [periplasm] <=> Ethanol [cytosol] + H+ [cytosol]

493. Ezetimibe Glucuronide diffusion extracellular to periplasm (EZTMB_GLCtex)
   Ezetimibe Glucuronide [extracellular space] <=> Ezetimibe Glucuronide [periplasm]

494. Glucuronate transport in via proton symport Ezetimibe Glucuronide, periplasmatic (EZTMB_GLCt2pp)
   Ezetimibe Glucuronide [periplasm] + H+ [periplasm] => Ezetimibe Glucuronide [cytosol] + H+ [cytosol]

495. beta-glucuronidase reaction product export Ezetimibe, periplasmatic (EZTMBtepp)
   Ezetimibe [cytosol] => Ezetimibe [periplasm]

496. Ezetimibe diffusion extracellular to periplasm (EZTMBtex)
   Ezetimibe [extracellular space] <=> Ezetimibe [periplasm]

497. formaldehyde diffusion extracellular to periplasm (FALDtex)
   formaldehyde [extracellular space] <=> formaldehyde [periplasm]

498. Free Diffusion, periplasmatic (r1421pp)
   formaldehyde [periplasm] <=> formaldehyde [cytosol]

499. 5-Fluorocytosine diffusion extracellular to periplasm (FCSNtex)
   5-Fluorocytosine [extracellular space] <=> 5-Fluorocytosine [periplasm]

500. 5-fluorocytosine transport via Faciliated Diffusion, periplasmatic (FCSNtpp)
   5-Fluorocytosine [periplasm] <=> 5-Fluorocytosine [cytosol]

501. Fe2+ diffusion extracellular to periplasm (FE2tex)
   Fe2+ [extracellular space] <=> Fe2+ [periplasm]

502. iron (II) transport via ABC system, periplasmatic (FE2abcpp)
   ATP [cytosol] + Fe2+ [periplasm] + H2O [cytosol] => ADP [cytosol] + Fe2+ [cytosol] + H+ [cytosol] + phosphate [cytosol]

503. Fe3+ diffusion extracellular to periplasm (FE3tex)
   Fe3+ [extracellular space] <=> Fe3+ [periplasm]

504. iron (III) transport via ABC system, periplasmatic (FE3abcpp), EC 3.6.3.30
   ATP [cytosol] + Fe3+ [periplasm] + H2O [cytosol] => ADP [cytosol] + Fe3+ [cytosol] + H+ [cytosol] + phosphate [cytosol]

505. iron III transport, periplasmatic (FE3t4pp)
   Fe3+ [periplasm] => Fe3+ [cytosol]

506. Ferrichrome diffusion extracellular to periplasm (FECRMtex)
   Ferrichrome [extracellular space] <=> Ferrichrome [periplasm]

507. Ferrichrome transport via ABC module, periplasmatic (FECRMabcpp), EC 3.6.3.34
   ATP [cytosol] + Ferrichrome [periplasm] + H2O [cytosol] => ADP [cytosol] + Ferrichrome [cytosol] + H+ [cytosol] + phosphate [cytosol]

508. Folate secretion, periplasmatic (FOLtepp)
   Folate [cytosol] => Folate [periplasm]

509. Folate diffusion extracellular to periplasm (FOLtex)
   Folate [extracellular space] <=> Folate [periplasm]

510. Formate diffusion extracellular to periplasm (FORtex)
   Formate [extracellular space] <=> Formate [periplasm]

511. formate transport in via proton symport, periplasmatic (FORt2rpp)
   Formate [periplasm] + H+ [periplasm] <=> Formate [cytosol] + H+ [cytosol]

512. D-Fructuronate diffusion extracellular to periplasm (FRUURtex)
   D-Fructuronate [extracellular space] <=> D-Fructuronate [periplasm]

513. D-fructuronate transport via proton symport, reversible, periplasmatic (FRUURt2rpp)
   D-Fructuronate [periplasm] + H+ [periplasm] <=> D-Fructuronate [cytosol] + H+ [cytosol]

514. D-Fructose diffusion extracellular to periplasm (FRUtex)
   D-Fructose [extracellular space] <=> D-Fructose [periplasm]

515. D-fructose transport via PEP:Pyr PTS, periplasmatic (FRUptspp)
   D-Fructose [periplasm] + Phosphoenolpyruvate [cytosol] => D-Fructose 1-phosphate [cytosol] + Pyruvate [cytosol]

516. L-Fucose 1-phosphate diffusion extracellular to periplasm (FUC1P_Ltex)
   L-Fucose 1-phosphate [extracellular space] <=> L-Fucose 1-phosphate [periplasm]

517. Fucose 1-phosphate transport via phosphate antiport, periplasmatic (F1PPtpp)
   L-Fucose 1-phosphate [periplasm] + 2 phosphate [cytosol] <=> L-Fucose 1-phosphate [cytosol] + 2 phosphate [periplasm]

518. Fumarate diffusion extracellular to periplasm (FUMtex)
   Fumarate [extracellular space] <=> Fumarate [periplasm]

519. Fumarate transport via proton symport (2 H), periplasmatic (FUMt2_2pp)
   Fumarate [periplasm] + 2 H+ [periplasm] => Fumarate [cytosol] + 2 H+ [cytosol]

520. Fumarate transport via diffusion, periplasmatic (FUMtpp)
   Fumarate [cytosol] <=> Fumarate [periplasm]

521. fumarate irreversible transport via symport, periplasmatic (FUMt2pp)
   Fumarate [periplasm] + H+ [periplasm] => Fumarate [cytosol] + H+ [cytosol]

522. fluvstatin-glucuronide diffusion extracellular to periplasm (FVSGLUCtex)
   fluvstatin-glucuronide [extracellular space] <=> fluvstatin-glucuronide [periplasm]

523. Glucuronate transport in via proton symport fluvstatin-glucuronide, periplasmatic (FVSGLUCt2pp)
   fluvstatin-glucuronide [periplasm] + H+ [periplasm] => fluvstatin-glucuronide [cytosol] + H+ [cytosol]

524. des-isopropyl-dihydro-fluvastatin-tetranor-glucuronide diffusion extracellular to periplasm (FVSTETGLUtex)
   des-isopropyl-dihydro-fluvastatin-tetranor-glucuronide [extracellular space] <=> des-isopropyl-dihydro-fluvastatin-tetranor-glucuronide [periplasm]

525. Glucuronate transport in via proton symport des-isopropyl-dihydro-fluvastatin-tetranor-glucuronide, periplasmatic (FVSTETGLUt2pp)
   des-isopropyl-dihydro-fluvastatin-tetranor-glucuronide [periplasm] + H+ [periplasm] => des-isopropyl-dihydro-fluvastatin-tetranor-glucuronide [cytosol] + H+ [cytosol]

526. beta-glucuronidase reaction product export des-isopropyl-dihydro-fluvastatin-tetranor, periplasmatic (FVSTETtepp)
   des-isopropyl-dihydro-fluvastatin-tetranor [cytosol] => des-isopropyl-dihydro-fluvastatin-tetranor [periplasm]

527. des-isopropyl-dihydro-fluvastatin-tetranor diffusion extracellular to periplasm (FVSTETtex)
   des-isopropyl-dihydro-fluvastatin-tetranor [extracellular space] <=> des-isopropyl-dihydro-fluvastatin-tetranor [periplasm]

528. beta-glucuronidase reaction product export fluvastatin, periplasmatic (FVStepp)
   fluvastatin [cytosol] => fluvastatin [periplasm]

529. fluvastatin diffusion extracellular to periplasm (FVStex)
   fluvastatin [extracellular space] <=> fluvastatin [periplasm]

530. D-Glucose 6-phosphate diffusion extracellular to periplasm (G6Ptex)
   D-Glucose 6-phosphate [extracellular space] <=> D-Glucose 6-phosphate [periplasm]

531. Glucose-6-phosphate transport via phosphate antiport, periplasmatic (G6Pt6_2pp)
   D-Glucose 6-phosphate [periplasm] + 2 phosphate [cytosol] => D-Glucose 6-phosphate [cytosol] + 2 phosphate [periplasm]

532. D-Galactonate diffusion extracellular to periplasm (GALCTN_Dtex)
   D-Galactonate [extracellular space] <=> D-Galactonate [periplasm]

533. D-galactonate transport via proton symport, reversible, periplasmatic (GALCTNt2rpp)
   D-Galactonate [periplasm] + H+ [periplasm] <=> D-Galactonate [cytosol] + H+ [cytosol]

534. D-Galactarate diffusion extracellular to periplasm (GALCT_Dtex)
   D-Galactarate [extracellular space] <=> D-Galactarate [periplasm]

535. galactarate transport in via proton symport, periplasmatic (GALACtpp)
   D-Galactarate [periplasm] + H+ [periplasm] <=> D-Galactarate [cytosol] + H+ [cytosol]

536. galactitol diffusion extracellular to periplasm (GALTtex)
   galactitol [extracellular space] <=> galactitol [periplasm]

537. Galactitol transport via PEP:Pyr PTS, periplasmatic (GALTptspp)
   galactitol [periplasm] + Phosphoenolpyruvate [cytosol] => Galactitol 1-phosphate [cytosol] + Pyruvate [cytosol]

538. galacturonate transport in via proton symport, periplasmatic (GALURt2rpp)
   D-Galacturonate [cytosol] + H+ [cytosol] <=> D-Galacturonate [periplasm] + H+ [periplasm]

539. D-Galacturonate diffusion extracellular to periplasm (GALURtex)
   D-Galacturonate [extracellular space] <=> D-Galacturonate [periplasm]

540. D-Galactose diffusion extracellular to periplasm (GALtex)
   D-Galactose [extracellular space] <=> D-Galactose [periplasm]

541. D-galactose transport via ABC system, periplasmatic (GALabcpp), EC 3.6.3.17
   ATP [cytosol] + D-Galactose [periplasm] + H2O [cytosol] => ADP [cytosol] + D-Galactose [cytosol] + H+ [cytosol] + phosphate [cytosol]

542. Galactose Transport (Uniport), periplasmatic (GALt1rpp)
   D-Galactose [periplasm] <=> D-Galactose [cytosol]

543. D-Galactose Transport via Proton Symport, periplasmatic (GALt2_2ipp)
   D-Galactose [periplasm] + 2 H+ [periplasm] => D-Galactose [cytosol] + 2 H+ [cytosol]

544. D-Glucosamine diffusion extracellular to periplasm (GAMtex)
   D-Glucosamine [extracellular space] <=> D-Glucosamine [periplasm]

545. D-glucosamine transport via PEP:Pyr PTS, periplasmatic (GAMptspp)
   D-Glucosamine [periplasm] + Phosphoenolpyruvate [cytosol] => D-Glucosamine 6-phosphate [cytosol] + Pyruvate [cytosol]

546. gamma-butyrobetaine transport, periplasmatic (GBBTNtpp)
   gamma-butyrobetaine [cytosol] => gamma-butyrobetaine [periplasm]

547. Glycocholate diffusion extracellular to periplasm (GCHOLAtex)
   glycocholate [extracellular space] <=> glycocholate [periplasm]

548. glucuronide-conjugate of 3-methoxy-acetaminophen diffusion extracellular to periplasm (GLC3MEACPtex)
   glucuronide-conjugate of 3-methoxy-acetaminophen [extracellular space] <=> glucuronide-conjugate of 3-methoxy-acetaminophen [periplasm]

549. Glucuronate transport in via proton symport glucuronide-conjugate of 3-methoxy-acetaminophen, periplasmatic (GLC3MEACPt2pp)
   glucuronide-conjugate of 3-methoxy-acetaminophen [periplasm] + H+ [periplasm] => glucuronide-conjugate of 3-methoxy-acetaminophen [cytosol] + H+ [cytosol]

550. D-gluconate diffusion extracellular to periplasm (GLCNtex)
   D-gluconate [extracellular space] <=> D-gluconate [periplasm]

551. D-gluconate transport via proton symport, reversible, periplasmatic (GLCNt2rpp)
   D-gluconate [periplasm] + H+ [periplasm] <=> D-gluconate [cytosol] + H+ [cytosol]

552. D-glucarate(2-) diffusion extracellular to periplasm (GLCRtex)
   D-glucarate(2-) [extracellular space] <=> D-glucarate(2-) [periplasm]

553. glucarate transport in via proton symport, periplasmatic (GLCRt2pp)
   D-glucarate(2-) [periplasm] + H+ [periplasm] <=> D-glucarate(2-) [cytosol] + H+ [cytosol]

554. D-glucuronate diffusion extracellular to periplasm (GLCURtex)
   D-glucuronate [extracellular space] <=> D-glucuronate [periplasm]

555. glucuronate transport in via proton symport, periplasmatic (GLCURt2rpp)
   D-glucuronate [periplasm] + H+ [periplasm] <=> D-glucuronate [cytosol] + H+ [cytosol]

556. D-glucose diffusion extracellular to periplasm (GLC_Dtex)
   D-glucose [extracellular space] <=> D-glucose [periplasm]

557. D-glucose transport via ABC system, periplasmatic (GLCabcpp), EC 3.6.3.17
   ATP [cytosol] + D-glucose [periplasm] + H2O [cytosol] => ADP [cytosol] + D-glucose [cytosol] + H+ [cytosol] + phosphate [cytosol]

558. D-glucose transport via PEP:Pyr PTS, periplasmatic (GLCptspp)
   D-glucose [periplasm] + Phosphoenolpyruvate [cytosol] => D-Glucose 6-phosphate [cytosol] + Pyruvate [cytosol]

559. D-glucose transport in via proton symport, periplasmatic (GLCt2pp)
   D-glucose [periplasm] + H+ [periplasm] => D-glucose [cytosol] + H+ [cytosol]

560. L-glutamine diffusion extracellular to periplasm (GLN_Ltex)
   L-glutamine [extracellular space] <=> L-glutamine [periplasm]

561. L-glutamine transport via ABC system, periplasmatic (GLNabcpp), EC 3.6.3.21
   ATP [cytosol] + L-glutamine [periplasm] + H2O [cytosol] => ADP [cytosol] + L-glutamine [cytosol] + H+ [cytosol] + phosphate [cytosol]

562. L-glutamine reversible transport via proton symport, periplasmatic (GLNt2rpp)
   L-glutamine [periplasm] + H+ [periplasm] <=> L-glutamine [cytosol] + H+ [cytosol]

563. Galantamine Glucuronide diffusion extracellular to periplasm (GLTMN_GLCtex)
   Galantamine Glucuronide [extracellular space] <=> Galantamine Glucuronide [periplasm]

564. Glucuronate transport in via proton symport Galantamine Glucuronide, periplasmatic (GLTMN_GLCt2pp)
   Galantamine Glucuronide [periplasm] + H+ [periplasm] => Galantamine Glucuronide [cytosol] + H+ [cytosol]

565. beta-glucuronidase reaction product export Galantamine, periplasmatic (GLTMNtepp)
   Galantamine [cytosol] => Galantamine [periplasm]

566. Galantamine diffusion extracellular to periplasm (GLTMNtex)
   Galantamine [extracellular space] <=> Galantamine [periplasm]

567. L-glutamate diffusion extracellular to periplasm (GLU_Ltex)
   L-glutamate [extracellular space] <=> L-glutamate [periplasm]

568. L-glutamate transport via ABC system, periplasmatic (GLUabcpp), EC 3.6.3.21
   ATP [cytosol] + L-glutamate [periplasm] + H2O [cytosol] => ADP [cytosol] + L-glutamate [cytosol] + H+ [cytosol] + phosphate [cytosol]

569. L-glutamate transport in via proton symport, periplasmatic (GLUt2pp)
   L-glutamate [periplasm] + H+ [periplasm] => L-glutamate [cytosol] + H+ [cytosol]

570. Major Facilitator (Mfs) Tcdb:2.A.18.6.3, periplasmatic (r1144pp)
   L-glutamate [periplasm] + Sodium [periplasm] => L-glutamate [cytosol] + Sodium [cytosol]

571. Glycyl-L-asparagine diffusion extracellular to periplasm (GLYASNtex)
   Glycyl-L-asparagine [extracellular space] <=> Glycyl-L-asparagine [periplasm]

572. Glycyl-L-asparagine transport via ABC system, periplasmatic (GLYASNabcpp)
   ATP [cytosol] + Glycyl-L-asparagine [periplasm] + H2O [cytosol] => ADP [cytosol] + Glycyl-L-asparagine [cytosol] + H+ [cytosol] + phosphate [cytosol]

573. Glycyl-L-aspartate diffusion extracellular to periplasm (GLYASPtex)
   Glycyl-L-aspartate [extracellular space] <=> Glycyl-L-aspartate [periplasm]

574. Glycyl-L-aspartate transport via ABC system, periplasmatic (GLYASPabcpp)
   ATP [cytosol] + Glycyl-L-aspartate [periplasm] + H2O [cytosol] => ADP [cytosol] + Glycyl-L-aspartate [cytosol] + H+ [cytosol] + phosphate [cytosol]